Phospholipid Biosynthesis;Phosphatidylethanolamine and phosphatidylserine metabolism;Phosphatidylcholine metabolism in Plasmodium falciparum 3D7
Subsystem of pfal_PDHapi_KO (Chenmengpin/computational-biology), a genome-scale metabolic model of Plasmodium falciparum 3D7. It holds 13 reactions and 1 gene.

- CDPcholine + diacylglycerol(plasmodium,C16:0,C16:0) => CMP + H+ + phosphatidylcholine(plasmodium,C16:0,C16:0) in the cytosol. cholinephosphotransferase(C16:0,C16:0), encoded by CEPT.
- CDPcholine + diacylglycerol(plasmodium,C16:0,C18:1) => CMP + H+ + phosphatidylcholine(plasmodium,C16:0,C18:1) in the cytosol. cholinephosphotransferase(C16:0,C18:1), encoded by CEPT.
- CDPcholine + diacylglycerol(plasmodium,C16:0,C18:2) => CMP + H+ + phosphatidylcholine(plasmodium,C16:0,C18:2) in the cytosol. cholinephosphotransferase(C16:0,C18:2), encoded by CEPT.
- CDPcholine + diacylglycerol(plasmodium,C18:1,C18:1) => CMP + H+ + phosphatidylcholine(plasmodium,C18:1,C18:1) in the cytosol. cholinephosphotransferase(C18:1,C18:1), encoded by CEPT.
- CDPcholine + diacylglycerol(plasmodium,C18:1,C18:2) => CMP + H+ + phosphatidylcholine(plasmodium,C18:1,C18:2) in the cytosol. cholinephosphotransferase(C18:1,C18:2), encoded by CEPT.
- CDPcholine + diacylglycerol(plasmodium,C18:2,C18:2) => CMP + H+ + phosphatidylcholine(plasmodium,C18:2,C18:2) in the cytosol. cholinephosphotransferase(C18:2,C18:2), encoded by CEPT.
- CDPethanolamine + diacylglycerol(plasmodium,C16:0,C16:0) => CMP + H+ + phosphatidylethanolamine(plasmodium,C16:0,C16:0) in the cytosol. ethanolaminephosphotransferase(C16:0,C16:0), encoded by CEPT.
- CDPethanolamine + diacylglycerol(plasmodium,C16:0,C18:1) => CMP + H+ + phosphatidylethanolamine(plasmodium,C16:0,C18:1) in the cytosol. ethanolaminephosphotransferase(C16:0,C18:1), encoded by CEPT.
- CDPethanolamine + diacylglycerol(plasmodium,C16:0,C18:2) => CMP + H+ + phosphatidylethanolamine(plasmodium,C16:0,C18:2) in the cytosol. ethanolaminephosphotransferase(C16:0,C18:2), encoded by CEPT.
- CDPethanolamine + diacylglycerol(plasmodium,C18:1,C18:1) => CMP + H+ + phosphatidylethanolamine(plasmodium,C18:1,C18:1) in the cytosol. ethanolaminephosphotransferase(C18:1,C18:1), encoded by CEPT.
- CDPethanolamine + diacylglycerol(plasmodium,C18:1,C18:2) => CMP + H+ + phosphatidylethanolamine(plasmodium,C18:1,C18:2) in the cytosol. ethanolaminephosphotransferase(C18:1,C18:2), encoded by CEPT.
- CDPethanolamine + diacylglycerol(plasmodium,C18:2,C18:2) => CMP + H+ + phosphatidylethanolamine(plasmodium,C18:2,C18:2) in the cytosol. ethanolaminephosphotransferase(C18:2,C18:2), encoded by CEPT.
- H+ + L-Serine => CO2 + Ethanolamine in the cytosol. SerineDecarboxylase, no gene assigned.